One subsystem of Path2Models BMID000000140281, a genome-scale metabolic model of Thermocrinis albus (strain DSM 14484 / JCM 11386 / HI 11/12): 22 reactions and 16 genes.
The model assigns no subsystems; reactions are grouped by the KEGG pathway of their KEGG reaction, so a group may be only a fragment of its pathway. Arrows are two-way because the pipeline did not curate directions.

1. 2-Acetolactate methylmutase, EC 1.1.1.86, 5.4.99.3
   3-hydroxy-3-methyl-2-oxobutanoate ⇌ 2-acetyllactate  (intracellular)
   Genes: Thal_0897
   KEGG R03052, R05071

2. pyruvate:pyruvate acetaldehydetransferase (decarboxylating), EC 2.2.1.6, 4.1.3.18
   H(+) + 2 pyruvate ⇌ CO(2) + 2-acetyllactate  (intracellular)
   Genes: Thal_0953 or Thal_1586 or MetaCyc_GHKY_987_MONOMER
   KEGG R00006, R00226

3. (2R,3S)-3-methylmalate:NAD+ oxidoreductase, EC 1.1.1.85, 1.1.1.n5
   NADH(2-) + CO(2) + 2-oxobutanoate ⇌ D-erythro-3-methylmalate(2-) + NAD(+)  (intracellular)
   Genes: Thal_0592
   KEGG R00994

4. 3-Isopropylmalate:NAD+ oxidoreductase, EC 1.1.1.85
   H(+) + NADH(2-) + (2S)-2-isopropyl-3-oxosuccinate(2-) ⇌ NAD(+) + (2R,3S)-3-isopropylmalate(2-)  (intracellular)
   Genes: Thal_0592 or MetaCyc_GHKY_604_MONOMER
   KEGG R04426

5. 3-Isopropylmalate hydro-lyase, EC 4.2.1.33
   (2R,3S)-3-isopropylmalate(2-) ⇌ 2-isopropylmaleate(2-) + H2O  (intracellular)
   Genes: MetaCyc_GHKY_1521_MONOMER or MetaCyc_GHKY_868_MONOMER
   KEGG R04001

6. 2-Isopropylmalate hydro-lyase, EC 4.2.1.33
   (2S)-2-isopropylmalate(2-) ⇌ 2-isopropylmaleate(2-) + H2O  (intracellular)
   Genes: MetaCyc_GHKY_1521_MONOMER or MetaCyc_GHKY_868_MONOMER
   KEGG R03968

7. L-leucine:NAD+ oxidoreductase (deaminating), EC 1.4.1.9
   H(+) + NADH(2-) + NH4(+) + 4-methyl-2-oxopentanoate ⇌ L-leucine zwitterion + H2O + NAD(+)  (intracellular)
   Genes: Thal_0472
   KEGG R01088

8. L-Leucine:2-oxoglutarate aminotransferase, EC 2.6.1.42, 2.6.1.6, 2.6.1.67
   4-methyl-2-oxopentanoate + L-glutamate ⇌ L-leucine zwitterion + 2-oxoglutarate  (intracellular)
   Genes: Thal_0472 or MetaCyc_GHKY_481_MONOMER
   KEGG R01090

9. L-Valine:2-oxoglutarate aminotransferase, EC 2.6.1.42, 2.6.1.6
   3-methyl-2-oxobutanoate + L-glutamate ⇌ L-valine zwitterion + 2-oxoglutarate  (intracellular)
   Genes: Thal_0472 or MetaCyc_GHKY_481_MONOMER
   KEGG R01214

10. L-Isoleucine:2-oxoglutarate aminotransferase, EC 2.6.1.42, 2.6.1.67
   2-oxoglutarate + L-isoleucine zwitterion ⇌ (S)-3-methyl-2-oxovalerate + L-glutamate  (intracellular)
   Genes: Thal_0472 or MetaCyc_GHKY_481_MONOMER
   KEGG R02199

11. (R)-2,3-Dihydroxy-3-methylpentanoate hydro-lyase, EC 4.2.1.9
   H2O + (S)-3-methyl-2-oxovalerate ⇌ (2R,3R)-2,3-dihydroxy-3-methylpentanoate  (intracellular)
   Genes: Thal_1387 or MetaCyc_GHKY_1430_MONOMER
   KEGG R05070

12. (R)-2,3-Dihydroxy-3-methylpentanoate:NADP+ oxidoreductase (isomerizing), EC 1.1.1.86
   H(+) + (R)-3-hydroxy-3-methyl-2-oxopentanoate + NADPH ⇌ (2R,3R)-2,3-dihydroxy-3-methylpentanoate + NADP(+)  (intracellular)
   Genes: Thal_0897
   KEGG R05068

13. (R)-2,3-Dihydroxy-3-methylbutanoate:NADP+ oxidoreductase (isomerizing), EC 1.1.1.86
   H(+) + 3-hydroxy-3-methyl-2-oxobutanoate + NADPH ⇌ NADP(+) + 2,3-dihydroxy-3-methylbutanoate  (intracellular)
   Genes: Thal_0897
   KEGG R04440

14. 2,3-Dihydroxy-3-methylbutanoate hydro-lyase, EC 4.2.1.9
   2,3-dihydroxy-3-methylbutanoate ⇌ H2O + 3-methyl-2-oxobutanoate  (intracellular)
   Genes: Thal_1387 or MetaCyc_GHKY_1430_MONOMER
   KEGG R01209, R04441

15. acetyl-CoA:3-methyl-2-oxobutanoate C-acetyltransferase (thioester-hydrolysing, carboxymethyl-forming), EC 2.3.3.13, 4.1.3.12
   H2O + acetyl-CoA(4-) + 3-methyl-2-oxobutanoate ⇌ H(+) + CoA + (2S)-2-isopropylmalate(2-)  (intracellular)
   Genes: Thal_0990 or Thal_1025 or MetaCyc_GHKY_1025_MONOMER or MetaCyc_GHKY_1062_MONOMER
   KEGG R01213

16. L-Valine:pyruvate aminotransferase, EC 2.6.1.66
   3-methyl-2-oxobutanoate + L-alanine zwitterion ⇌ L-valine zwitterion + pyruvate  (intracellular)
   Genes: Thal_0472
   KEGG R01215

17. pyruvate:2-oxobutanoate acetaldehydetransferase (decarboxylating), EC 2.2.1.6, 4.1.3.18
   H(+) + 2-oxobutanoate + pyruvate ⇌ (S)-2-hydroxy-2-ethyl-3-oxobutanoate + CO(2)  (intracellular)
   Genes: Thal_0953 or Thal_1586 or MetaCyc_GHKY_987_MONOMER
   KEGG R08648

18. (S)-2-Aceto-2-hydroxybutanoate:NADP+ oxidoreductase (isomerizing), EC 1.1.1.86, 5.4.99.3
   (S)-2-hydroxy-2-ethyl-3-oxobutanoate ⇌ (R)-3-hydroxy-3-methyl-2-oxopentanoate  (intracellular)
   Genes: Thal_0897
   KEGG R05069

19. R01652, EC 1.1.1.85
   H(+) + (2S)-2-isopropyl-3-oxosuccinate(2-) ⇌ CO(2) + 4-methyl-2-oxopentanoate  (intracellular)
   Genes: Thal_0592
   KEGG R01652

20. L-Valine:NAD+ oxidoreductase(deaminating), EC 1.4.1.23, 1.4.1.9
   H(+) + NADH(2-) + NH4(+) + 3-methyl-2-oxobutanoate ⇌ L-valine zwitterion + H2O + NAD(+)  (intracellular)
   Genes: Thal_0472
   KEGG R01434

21. L-Isoleucine:NAD+ oxidoreductase(deaminating), EC 1.4.1.9
   H2O + L-isoleucine zwitterion + NAD(+) ⇌ H(+) + NADH(2-) + NH4(+) + (S)-3-methyl-2-oxovalerate  (intracellular)
   Genes: Thal_0472
   KEGG R02196

22. L-threonine ammonia-lyase (2-oxobutanoate-forming), EC 4.3.1.19
   NH4(+) + 2-oxobutanoate ⇌ L-threonine zwitterion  (intracellular)
   KEGG R00996

Genes: Thal_0472, MetaCyc_GHKY_481_MONOMER, Thal_0592, Thal_0897, MetaCyc_GHKY_604_MONOMER, Thal_0990, Thal_1025, MetaCyc_GHKY_1025_MONOMER, MetaCyc_GHKY_1062_MONOMER, Thal_1387, MetaCyc_GHKY_1430_MONOMER, Thal_0953, Thal_1586, MetaCyc_GHKY_987_MONOMER, MetaCyc_GHKY_1521_MONOMER, MetaCyc_GHKY_868_MONOMER

Subsystem: Valine, leucine and isoleucine biosynthesis